KBase model GCF_000011065.1: Purine metabolism
Organism: Bacteroides thetaiotaomicron VPI-5482
53 reactions and 33 genes.
The model file names no subsystems; reactions are grouped by the subsystem or pathway that their identifiers have in BiGG, VMH, KEGG or MetaCyc, so a group may be only a fragment of its pathway.

1. guanosine-3',5'-bis(diphosphate) 3'-diphosphohydrolase, EC 3.1.7.2
   H2O + Guanosine 3',5'-bis(diphosphate) → PPi + GDP  (cytosol)
   Genes: BT_3998

2. ATP:AMP phosphotransferase, EC 2.7.4.3
   ATP + AMP + H+ ⇌ 2 ADP  (cytosol)
   Genes: BT_4387

3. AMP phosphoribohydrolase, EC 3.2.2.4
   H2O + AMP ⇌ ribose-5-phosphate + Adenine  (cytosol)
   Genes: BT_0888

4. Adenosine ribohydrolase, EC 3.2.2.1, 3.2.2.7, 3.2.2.8
   H2O + Adenosine ⇌ D-Ribose + Adenine  (cytosol)
   Genes: BT_2808

5. Xanthosine ribohydrolase, EC 3.2.2.1, 3.2.2.8
   H2O + Xanthosine ⇌ D-Ribose + XAN  (cytosol)
   Genes: BT_2808

6. Inosine ribohydrolase, EC 3.2.2.1, 3.2.2.2, 3.2.2.8
   H2O + Inosine ⇌ D-Ribose + HYXN  (cytosol)
   Genes: BT_2808

7. Guanosine ribohydrolase, EC 3.2.2.1, 3.2.2.8
   H2O + Guanosine ⇌ D-Ribose + Guanine  (cytosol)
   Genes: BT_2808

8. guanosine:phosphate alpha-D-ribosyltransferase, EC 2.4.2.1, 2.4.2.15
   Phosphate + Guanosine ⇌ Guanine + Ribose 1-phosphate  (cytosol)
   Genes: BT_1881 and BT_4554

9. GMP:diphosphate 5-phospho-alpha-D-ribosyltransferase, EC 2.4.2.22, 2.4.2.7, 2.4.2.8
   PRPP + Guanine → PPi + H+ + GMP  (cytosol)
   Genes: BT_4386

10. Guanosine 5'-monophosphate phosphohydrolase, EC 3.1.3.5
   H2O + GMP → Phosphate + Guanosine  (cytosol)
   Genes: BT_2440 and BT_1236 and BT_2441

11. ATP:GMP phosphotransferase, EC 2.7.4.8
   ATP + H+ + GMP ⇌ ADP + GDP  (cytosol)
   Genes: BT_2009

12. Deoxyguanosine:orthophosphate ribosyltransferase, EC 2.4.2.1, 2.4.2.4
   Phosphate + Deoxyguanosine ⇌ Guanine + deoxyribose-1-phosphate  (cytosol)
   Genes: BT_1881 and BT_4554

13. Deoxyadenosine:orthophosphate ribosyltransferase, EC 2.4.2.1
   Phosphate + Deoxyadenosine ⇌ Adenine + deoxyribose-1-phosphate  (cytosol)
   Genes: BT_1881 and BT_4554

14. AMP:diphosphate phospho-D-ribosyltransferase, EC 2.4.2.7, 2.4.2.8
   PRPP + Adenine → PPi + AMP + H+  (cytosol)
   Genes: BT_3267

15. Adenosine:phosphate alpha-D-ribosyltransferase, EC 2.4.2.1
   Phosphate + Adenosine ⇌ Adenine + Ribose 1-phosphate  (cytosol)
   Genes: BT_1881 and BT_4554

16. inosine:phosphate alpha-D-ribosyltransferase, EC 2.4.2.1, 2.4.2.15
   Phosphate + Inosine ⇌ HYXN + Ribose 1-phosphate  (cytosol)
   Genes: BT_1881 and BT_4554

17. IMP:diphosphate phospho-D-ribosyltransferase, EC 2.4.2.8
   PRPP + HYXN → PPi + H+ + IMP  (cytosol)
   Genes: BT_4386

18. IMP:L-aspartate ligase (GDP-forming), EC 6.3.4.4
   GTP + L-Aspartate + IMP → Phosphate + GDP + 2 H+ + Adenylosuccinate  (cytosol)
   Genes: BT_1843

19. N6-(1,2-dicarboxyethyl)AMP AMP-lyase (fumarate-forming), EC 4.3.2.2
   Adenylosuccinate ⇌ AMP + Fumarate  (cytosol)
   Genes: BT_3871

20. 1-(5'-Phosphoribosyl)-5-amino-4-(N-succinocarboxamide)-imidazole AMP-lyase, EC 4.3.2.2
   SAICAR ⇌ H+ + Fumarate + AICAR  (cytosol)
   Genes: BT_3871

21. 10-Formyltetrahydrofolate:5'-phosphoribosyl-5-amino-4-imidazolecarboxamide formyltransferase, EC 2.1.2.3
   10-Formyltetrahydrofolate + AICAR ⇌ Tetrahydrofolate + FAICAR  (cytosol)
   Genes: BT_3812 and BT_0518

22. 10-Formyltetrahydrofolate:5'-phosphoribosylglycinamide formyltransferase, EC 2.1.2.2
   10-Formyltetrahydrofolate + GAR ⇌ H+ + Tetrahydrofolate + N-Formyl-GAR  (cytosol)
   Genes: BT_2883 and BT_3360

23. 5'-Phosphoribosylformylglycinamide:L-glutamine amido-ligase (ADP-forming), EC 6.3.5.3
   H2O + ATP + L-Glutamine + N-Formyl-GAR → ADP + Phosphate + L-Glutamate + H+ + 5'-Phosphoribosylformylglycinamidine  (cytosol)
   Genes: BT_1733

24. 2-(Formamido)-N1-(5-phosphoribosyl)acetamidine cyclo-ligase (ADP-forming), EC 6.3.3.1
   ATP + 5'-Phosphoribosylformylglycinamidine ⇌ ADP + Phosphate + H+ + AIR  (cytosol)
   Genes: BT_4211

25. IMP 1,2-hydrolase (decyclizing), EC 2.1.2.3, 3.5.4.10
   H2O + IMP ⇌ FAICAR  (cytosol)
   Genes: BT_3812 and BT_0518

26. Inosine 5'-monophosphate phosphohydrolase, EC 3.1.3.5, 3.1.3.99
   H2O + IMP → Phosphate + Inosine  (cytosol)
   Genes: BT_2441 and BT_2440 and BT_1236

27. IMP:NAD+ oxidoreductase, EC 1.1.1.205
   H2O + NAD + IMP ⇌ NADH + H+ + XMP  (cytosol)
   Genes: BT_3845

28. Xanthosine 5'-phosphate phosphohydrolase, EC 3.1.3.5
   H2O + XMP → Phosphate + Xanthosine  (cytosol)
   Genes: BT_2441 and BT_1236 and BT_2440

29. Xanthosine:orthophosphate ribosyltransferase, EC 2.4.2.-, 2.4.2.1
   Phosphate + Xanthosine ⇌ XAN + Ribose 1-phosphate  (cytosol)
   Genes: BT_1881 and BT_4554

30. XMP:pyrophosphate phosphoribosyltransferase, EC 2.4.2.22, 2.4.2.8
   PRPP + XAN → PPi + H+ + XMP  (cytosol)
   Genes: BT_4386 or BT_0427

31. Xanthosine-5'-phosphate:ammonia ligase (AMP-forming), EC 6.3.4.1, 6.3.5.2
   ATP + NH3 + XMP → PPi + AMP + 3 H+ + GMP  (cytosol)

32. Deoxyinosine:orthophosphate ribosyltransferase, EC 2.4.2.1, 2.4.2.4
   Phosphate + Deoxyinosine ⇌ HYXN + deoxyribose-1-phosphate  (cytosol)
   Genes: BT_1881 and BT_4554

33. 1-(5-Phospho-D-ribosyl)-5-amino-4-imidazolecarboxylate carboxy-lyase, EC 4.1.1.21
   H+ + 5'-Phosphoribosyl-4-carboxy-5-aminoimidazole → CO2 + AIR  (cytosol)
   Genes: BT_2518 or BT_2518

34. 2'-Deoxyguanosine 5'-monophosphate phosphohydrolase, EC 3.1.3.5
   H2O + dGMP → Phosphate + Deoxyguanosine  (cytosol)
   Genes: BT_2440 and BT_1236 and BT_2441

35. 2'-Deoxyguanosine 5'-triphosphate:oxydized-thioredoxin 2'-oxidoreductase, EC 1.17.4.2
   GTP + trdrd → H2O + dGTP + trdox  (cytosol)
   Genes: BT_1998

36. ATP:dGDP phosphotransferase, EC 2.7.4.6
   ATP + dGDP ⇌ ADP + dGTP  (cytosol)
   Genes: BT_3925

37. rxn04457
   5-Hydroxy-2-oxo-4-ureido-2,5-dihydro-1H-imidazole-5-carboxylate → CO2 + (R)-Allantoin  (cytosol)

38. 5-phosphoribosylamine:diphosphate phospho-alpha-D-ribosyltransferase (glutamate-amidating), EC 2.4.2.14
   H2O + L-Glutamine + PRPP → PPi + L-Glutamate + H+ + 5-Phosphoribosylamine  (cytosol)
   Genes: BT_4582 and BT_0555

39. 5-Phospho-D-ribosylamine:glycine ligase (ADP-forming), EC 6.3.4.13
   ATP + Glycine + 5-Phosphoribosylamine → ADP + Phosphate + H+ + GAR  (cytosol)
   Genes: BT_3253

40. ATP:GDP phosphotransferase, EC 2.7.4.6
   ATP + GDP ⇌ ADP + GTP  (cytosol)
   Genes: BT_3925

41. Adenosine 5'-monophosphate phosphohydrolase, EC 3.1.3.5
   H2O + AMP → Phosphate + Adenosine  (cytosol)
   Genes: BT_2441 and BT_1236 and BT_2440

42. ATP:(d)GMP phosphotransferase, EC 2.7.4.12, 2.7.4.8
   ATP + H+ + dGMP ⇌ ADP + dGDP  (cytosol)
   Genes: BT_2009

43. 1-(5-Phosphoribosyl)-5-amino-4-carboxyimidazole:L-aspartate ligase (ADP-forming), EC 6.3.2.6
   ATP + L-Aspartate + 5'-Phosphoribosyl-4-carboxy-5-aminoimidazole → ADP + Phosphate + H+ + SAICAR  (cytosol)
   Genes: BT_4217

44. ATP:IDP phosphotransferase, EC 2.7.4.6
   ATP + IDP ⇌ ADP + ITP  (cytosol)
   Genes: BT_3925

45. ATP:sulfate adenylyltransferase, EC 2.7.7.4
   ATP + Sulfate ⇌ PPi + APS  (cytosol)
   Genes: BT_0414 or BT_0415

46. ATP:adenylylsulfate 3'-phosphotransferase, EC 2.7.1.25
   ATP + APS ⇌ ADP + 3-phosphoadenylylsulfate + H+  (cytosol)
   Genes: BT_0413

47. ATP:GTP 3'-diphosphotransferase, EC 2.7.6.5
   ATP + GTP ⇌ AMP + 2 H+ + Guanosine 5'-triphosphate,3'-diphosphate  (cytosol)
   Genes: BT_0700 or BT_3998

48. ATP:dAMP phosphotransferase, EC 2.7.4.11, 2.7.4.3
   ATP + H+ + dAMP ⇌ ADP + dADP  (cytosol)
   Genes: BT_4387

49. ATP:dADP phosphotransferase, EC 2.7.4.6
   ATP + dADP ⇌ ADP + dATP  (cytosol)
   Genes: BT_3925

50. 2',3'-Cyclic AMP 3'-nucleotidohydrolase, EC 3.1.4.16
   H2O + 2',3'-Cyclic AMP → H+ + 3'-AMP  (cytosol)
   Genes: BT_1236

51. 2',3'-Cyclic GMP 3'-nucleotidohydrolase, EC 3.1.4.16
   H2O + 2',3'-Cyclic GMP → H+ + Gp  (cytosol)
   Genes: BT_1236

52. 2'-Deoxyadenosine 5'-monophosphate phosphohydrolase, EC 3.1.3.5
   H2O + dAMP → Phosphate + Deoxyadenosine  (cytosol)
   Genes: BT_2440 and BT_1236 and BT_2441

53. 2'-Deoxyadenosine 5'-triphosphate:oxydized-thioredoxin 2'-oxidoreductase, EC 1.17.4.2
   ATP + trdrd → H2O + dATP + trdox  (cytosol)
   Genes: BT_1998